Nitrogen metabolism in Escherichia coli (genome 562.13755)
Subsystem of BiGGr 562_13755, a genome-scale metabolic model of Escherichia coli (genome 562.13755). It holds 14 reactions and 12 genes.
The model file names no subsystems; reactions are grouped by the subsystem or pathway that their identifiers have in BiGG, VMH, KEGG or MetaCyc, so a group may be only a fragment of its pathway.

reaction | equation | compartment | EC | gene rule | PMID
H2CO3D: HCO3 equilibration reaction | CO2 + H2O ⇌ hydron + hydrogencarbonate | cytosol | - | LKEBDBAN_03973 or LKEBDBAN_04184 | -
CYNTAH: Cyanate aminohydrolase | cyanate + 3 hydron + hydrogencarbonate → 2 CO2 + ammonium | cytosol | 4.2.1.104 | LKEBDBAN_04185 | -
UGLYCH: Ureidoglycolate hydrolase | H2O + 2 hydron + (-)-ureidoglycolate → CO2 + glyoxylate + 2 ammonium | cytosol | 3.5.1.116, 3.5.3.19 | LKEBDBAN_04338 | -
CBMKr: Carbamate kinase | ATP(4-) + CO2 + ammonium ⇌ ADP(3-) + carbamoyl phosphate(2-) + 2 hydron | cytosol | 2.7.2.2 | LKEBDBAN_04353 | -
NHFRBO: NADH:flavorubredoxin oxidoreductase | hydron + NADH(2-) + 2 nitric oxide → H2O + dinitrogen oxide + NAD(1-) | cytosol | 1.7.1.14 | LKEBDBAN_02101 and LKEBDBAN_02100 | -
ALLTAMH2: Allantoate amidinohydrolase | allantoate + H2O + 2 hydron → CO2 + ammonium + (S)-2-ureidoglycine zwitterion | cytosol | - | LKEBDBAN_04348 | -
UGCIAMH: ureidoglycine aminohydrolase | H2O + (S)-2-ureidoglycine zwitterion → ammonium + (-)-ureidoglycolate | cytosol | - | LKEBDBAN_04347 | -
ALLTN: allantoinase | 1-(5-hydroxy-2-oxo-2,3-dihydroimidazol-4-yl)urea + H2O → allantoate + hydron | cytosol | 3.5.2.5 | LKEBDBAN_04344 | -
NODOy: nitric oxide dioxygenase | NADPH(4-) + 2 nitric oxide + 2 dioxygen → hydron + NADP(3-) + 2 nitrate | cytosol | 1.14.12.17 | LKEBDBAN_01906 | -
NODOx: nitric oxide dioxygenase | NADH(2-) + 2 nitric oxide + 2 dioxygen → hydron + NAD(1-) + 2 nitrate | cytosol | 1.14.12.17 | LKEBDBAN_01906 | -
42A12BOOXpp: 4-(2-Aminoethyl)-1,2-benzenediol:oxygen oxidoreductase(deaminating)(flavin-containing) | dopaminium(1+) + H2O + dioxygen → 3,4-dihydroxyphenylacetaldehyde + hydrogen peroxide + ammonium | periplasm | 1.4.3.21, 1.4.3.4, 1.4.9.2 | LKEBDBAN_00736 | -
TYROXDApp: Tyramine:oxygen oxidoreductase(deaminating)(flavin-containing) (periplasm) | H2O + dioxygen + tyraminium → (4-hydroxyphenyl)acetaldehyde + hydrogen peroxide + ammonium | periplasm | 1.4.3.21, 1.4.3.22, 1.4.3.4 | LKEBDBAN_00736 | -
PEAMNOpp: Phenethylamine oxidase | H2O + dioxygen + 2-phenylethanaminium → hydrogen peroxide + ammonium + phenylacetaldehyde | periplasm | 1.4.3.21, 1.4.3.22, 1.4.3.4 | LKEBDBAN_00736 | -
OXAMTC: oxamate transcarbamoylase | oxalurate + phosphate → carbamoyl phosphate(2-) + oxamate | cytosol | 2.1.3.5 | - | -